Model Exported from COBRA Toolbox (BioSystemsUM/merlinv4_paper): Alanine, aspartate and glutamate metabolism
Organism: Toxoplasma gondii ME49
33 reactions and 50 genes.

- H2O + 2 ATP + CO2 + Ammonia <-> 2 ADP + Orthophosphate + Carbamoyl phosphate in the unknownCompartment1. Carbon-dioxide:ammonia ligase (ADP-forming,carbamate-phosphorylating), encoded by TGME49_215260. Included by getKEGGModelForOrganism (using HMMs)
- H2O + 2 ATP + L-Glutamine + HCO3- <-> 2 ADP + Orthophosphate + L-Glutamate + Carbamoyl phosphate in the unknownCompartment1. HCO3-:L-glutamine amido-ligase (ADP-forming, carbamate-phosphorylating), encoded by TGME49_215260. Included by getKEGGModelForOrganism (using HMMs)
- NAD+ + 2 L-Glutamate <-> NADH + 2-Oxoglutarate + L-Glutamine + H+ in the unknownCompartment1. L-glutamate:NAD+ oxidoreductase (transaminating), encoded by TGME49_261030. Included by getKEGGModelForOrganism (using HMMs)
- NADP+ + 2 L-Glutamate <-> NADPH + 2-Oxoglutarate + L-Glutamine + H+ in the unknownCompartment1. L-glutamate:NADP+ oxidoreductase (transaminating), encoded by PDHE3II or TGME49_275420 or TGME49_261030 or TGME49_283850 or TGME49_318275 or TGME49_309730. Included by getKEGGModelForOrganism (using HMMs)
- H2O + NAD+ + L-Glutamate <-> NADH + Ammonia + 2-Oxoglutarate + H+ in the unknownCompartment1. L-glutamate:NAD+ oxidoreductase (deaminating), encoded by TGME49_293180 or TGME49_249390. Included by getKEGGModelForOrganism (using HMMs)
- H2O + NADP+ + L-Glutamate <-> NADPH + Ammonia + 2-Oxoglutarate + H+ in the unknownCompartment1. L-glutamate:NADP+ oxidoreductase (deaminating), encoded by PDHE3II or TGME49_275420 or TGME49_293180 or TGME49_261030 or TGME49_283850 or TGME49_318275 or TGME49_309730. Included by getKEGGModelForOrganism (using HMMs)
- 2-Oxoglutarate + L-Alanine <-> Pyruvate + L-Glutamate in the unknownCompartment1. L-Alanine:2-oxoglutarate aminotransferase, encoded by TGME49_264030. Included by getKEGGModelForOrganism (using HMMs)
- L-Alanine + Glyoxylate <-> Pyruvate + Glycine in the unknownCompartment1. L-Alanine:glyoxylate aminotransferase, encoded by TGME49_264030 or TGME49_269110 or TGME49_239530. Included by getKEGGModelForOrganism (using HMMs)
- Pyruvate + 4-Aminobutanoate <-> L-Alanine + Succinate semialdehyde in the unknownCompartment1. 4-aminobutanoate:pyruvate aminotransferase, encoded by TGME49_269110. Included by getKEGGModelForOrganism (using HMMs)
- H2O + NAD+ + Succinate semialdehyde <-> NADH + Succinate + H+ in the unknownCompartment1. succinate-semialdehyde:NAD+ oxidoreductase, encoded by TGME49_222160 or TGME49_257480 or TGME49_311370. Included by getKEGGModelForOrganism (using HMMs)
- H2O + NADP+ + Succinate semialdehyde <-> NADPH + Succinate + H+ in the unknownCompartment1. succinate-semialdehyde:NADP+ oxidoreductase, encoded by TGME49_222160 or TGME49_257480 or TGME49_311370. Included by getKEGGModelForOrganism (using HMMs)
- 2-Oxoglutarate + 4-Aminobutanoate <-> L-Glutamate + Succinate semialdehyde in the unknownCompartment1. 4-aminobutanoate:2-oxoglutarate aminotransferase, encoded by TGME49_269110. Included by getKEGGModelForOrganism (using HMMs)
- ATP + Ammonia + L-Glutamate <-> ADP + Orthophosphate + L-Glutamine in the unknownCompartment1. L-Glutamate:ammonia ligase (ADP-forming), encoded by TGME49_273490. Included by getKEGGModelForOrganism (using HMMs)
- H2O + L-Glutamine <-> Ammonia + L-Glutamate in the unknownCompartment1. L-glutamine amidohydrolase, encoded by TGME49_288740 or TGME49_219210 or TGME49_216680 or TGME49_255510 or TGME49_305580 or TGME49_234510 or TGME49_261230 or TGME49_214500 or TGME49_263580 or TGME49_236595 or TGME49_261590 or TGME49_216140 or TGME49_254510 or TGME49_216050 or TGME49_254660 or TGME49_203180 or TGME49_293730 or TGME49_272320 or TGME49_215260. Included by getKEGGModelForOrganism (using HMMs)
- L-Glutamate <-> CO2 + 4-Aminobutanoate in the unknownCompartment1. L-glutamate 1-carboxy-lyase (4-aminobutanoate-forming), encoded by TGME49_211090 or TGME49_244412. Included by getKEGGModelForOrganism (using HMMs)
- 2-Oxoglutarate + L-Aspartate <-> L-Glutamate + Oxaloacetate in the unknownCompartment1. L-Aspartate:2-oxoglutarate aminotransferase, encoded by TGME49_248600 or TGME49_264030 or TGME49_234440. Included by getKEGGModelForOrganism (using HMMs)
- H2O + ATP + L-Aspartate + L-Glutamine <-> Diphosphate + AMP + L-Glutamate + L-Asparagine in the unknownCompartment1. L-aspartate:L-glutamine amido-ligase (AMP-forming), encoded by TGME49_253430. Included by getKEGGModelForOrganism (using HMMs)
- 2 H2O + NAD+ + (S)-1-Pyrroline-5-carboxylate <-> NADH + L-Glutamate + H+ in the unknownCompartment1. (S)-1-pyrroline-5-carboxylate:NAD+ oxidoreductase, encoded by TGME49_222160 or TGME49_257480 or TGME49_311370 or TGME49_288450. Included by getKEGGModelForOrganism (using HMMs)
- 2 H2O + NADP+ + (S)-1-Pyrroline-5-carboxylate <-> NADPH + L-Glutamate + H+ in the unknownCompartment1. (S)-1-pyrroline-5-carboxylate:NADP+ oxidoreductase, encoded by TGME49_222160 or TGME49_257480 or TGME49_311370 or TGME49_288450. Included by getKEGGModelForOrganism (using HMMs)
- L-Glutamine + D-Fructose 6-phosphate <-> L-Glutamate + D-Glucosamine 6-phosphate in the unknownCompartment1. L-glutamine:D-fructose-6-phosphate isomerase (deaminating);, encoded by TGME49_231350. Included by getKEGGModelForOrganism (using HMMs)
- Diphosphate + L-Glutamate + 5-Phosphoribosylamine <-> H2O + L-Glutamine + 5-Phospho-alpha-D-ribose 1-diphosphate in the unknownCompartment1. 5-phosphoribosylamine:diphosphate phospho-alpha-D-ribosyltransferase (glutamate-amidating), encoded by TGME49_231350. Included by getKEGGModelForOrganism (using HMMs)
- ATP + L-Glutamate + Citrate <-> ADP + Orthophosphate + beta-Citryl-L-glutamate in the unknownCompartment1. citrate:L-glutamate ligase (ADP-forming), encoded by TGME49_304650. Included by getKEGGModelForOrganism (using HMMs)
- ATP + L-Glutamate + N-Acetyl-L-aspartate <-> ADP + Orthophosphate + N-Acetylaspartylglutamate in the unknownCompartment1. N-acetyl-L-aspartate:L-glutamate ligase (ADP, N-acetyl-L-aspartyl-L-glutamate-forming), encoded by TGME49_304650. Included by getKEGGModelForOrganism (using HMMs)
- H2O + L-Asparagine <-> Ammonia + L-Aspartate in the unknownCompartment1. L-asparagine amidohydrolase, encoded by TGME49_288740. Included by getKEGGModelForOrganism (using HMMs)
- H2O + Oxygen + L-Aspartate <-> Ammonia + Hydrogen peroxide + Oxaloacetate in the unknownCompartment1. L-Aspartic acid:oxygen oxidoreductase (deaminating), encoded by LSD1 or TGME49_275420 or TGME49_215590. Included by getKEGGModelForOrganism (using HMMs)
- H2O + 2-Oxosuccinamate <-> Ammonia + Oxaloacetate in the unknownCompartment1. 2-oxosuccinamate amidohydrolase, encoded by TGME49_265860. Included by getKEGGModelForOrganism (using HMMs)
- H2O + Oxygen + D-Aspartate <-> Ammonia + Hydrogen peroxide + Oxaloacetate in the unknownCompartment1. D-Aspartate:oxygen oxidoreductase (deaminating), encoded by TGME49_207965. Included by getKEGGModelForOrganism (using HMMs)
- Acetyl-CoA + L-Aspartate <-> CoA + N-Acetyl-L-aspartate in the unknownCompartment1. acetyl-CoA:L-aspartate N-acetyltransferase, encoded by TGME49_305450. Included by getKEGGModelForOrganism (using HMMs)
- GTP + L-Aspartate + IMP <-> Orthophosphate + GDP + N6-(1,2-Dicarboxyethyl)-AMP in the unknownCompartment1. IMP:L-aspartate ligase (GDP-forming), encoded by TGME49_279450. Included by getKEGGModelForOrganism (using HMMs)
- N6-(1,2-Dicarboxyethyl)-AMP <-> AMP + Fumarate in the unknownCompartment1. N6-(1,2-dicarboxyethyl)AMP AMP-lyase (fumarate-forming), encoded by TGME49_263190. Included by getKEGGModelForOrganism (using HMMs)
- N-(L-Arginino)succinate <-> L-Arginine + Fumarate in the unknownCompartment1. 2-(Nomega-L-arginino)succinate arginine-lyase (fumarate-forming), encoded by TGME49_263190. Included by getKEGGModelForOrganism (using HMMs)
- L-Aspartate + Carbamoyl phosphate <-> Orthophosphate + N-Carbamoyl-L-aspartate in the unknownCompartment1. carbamoyl-phosphate:L-aspartate carbamoyltransferase, encoded by TGME49_291640 or TGME49_215260. Included by getKEGGModelForOrganism (using HMMs)
- H2O + 2-Oxoglutaramate <-> Ammonia + 2-Oxoglutarate in the unknownCompartment1. 2-oxoglutaramate amidohydrolase, encoded by TGME49_265860. Included by getKEGGModelForOrganism (using HMMs)

Genes: TGME49_261030, PDHE3II, TGME49_275420, TGME49_283850, TGME49_318275, TGME49_309730, TGME49_215260, TGME49_293180, TGME49_249390, TGME49_273490, TGME49_288740, TGME49_219210, TGME49_216680, TGME49_255510, TGME49_305580, TGME49_234510, TGME49_261230, TGME49_214500, TGME49_263580, TGME49_236595, TGME49_261590, TGME49_216140, TGME49_254510, TGME49_216050, TGME49_254660, TGME49_203180, TGME49_293730, TGME49_272320, TGME49_264030, TGME49_211090, TGME49_244412, TGME49_265860, TGME49_248600, TGME49_234440, LSD1, TGME49_215590, TGME49_207965, TGME49_269110, TGME49_239530, TGME49_305450, TGME49_253430, TGME49_222160, TGME49_257480, TGME49_311370, TGME49_288450, TGME49_231350, TGME49_263190, TGME49_279450, TGME49_291640, TGME49_304650